431947.7 (emmamglass/PATHGENN): Alanine, aspartate and glutamate metabolism
Organism: Porphyromonas gingivalis ATCC 33277
12 reactions and 15 genes.
The model file names no subsystems; reactions are grouped by the subsystem or pathway that their identifiers have in BiGG, VMH, KEGG or MetaCyc, so a group may be only a fragment of its pathway.
The model names genes by KEGG entries, such as pgn:PGN_1401. These are probably homologs, not this organism's own genes.

1. (S)-1-Pyrroline-5-Carboxylate:Nadp+ Oxidoreductase (rxn33563_c), EC 1.5.1.12
   1-Pyrroline-5-carboxylate + 2 H2O + NADP ⇌ NADPH + L-Glutamate + H+  (cytosol)
   Genes: pgn:PGN_1401

2. Glutamate Dehydrogenase 2 (rxn27887_c), EC 1.4.1.3, 1.4.1.4
   H2O + NADP + L-Glutamate ⇌ NADPH + NH3 + 2-Oxoglutarate + H+  (cytosol)
   Genes: mbj:KQ51_01037 or pgi:PG_2033 or bth:BT_4310 or pgi:PG_1232 or fmo:C4N19_10325

3. GOGAT (rxn27889_c), EC 1.4.1.13
   NADP + 2 L-Glutamate ⇌ NADPH + 2-Oxoglutarate + L-Glutamine + H+  (cytosol)
   Genes: pgi:PG_2033 or bth:BT_4310 or fmo:C4N19_10325

4. 2-Oxoglutaramate amidohydrolase (rxn31885_c), EC 3.5.1.-, 3.5.1.111, 3.5.1.3
   2-Oxoglutaramate + H2O ⇌ NH3 + 2-Oxoglutarate  (cytosol)
   Genes: pgn:PGN_1141

5. 2-oxoglutarate-glutamate aminotransferase (rxn30355_c), EC 2.6.1.1
   2-Oxoglutarate + L-Aspartate ⇌ L-Glutamate + Oxaloacetate  (cytosol)
   Genes: metz:METMT2_0222

6. 1-Pyrroline-5-Carboxylate Dehydrogenase (rxn32901_c), EC 1.5.1.12
   2 H2O + NAD + 1-Pyrroline-5-carboxylate ⇌ NADH + L-Glutamate + H+  (cytosol)
   Genes: pgn:PGN_1401

7. 2-Oxosuccinamate amidohydrolase (rxn24177_c), EC 3.5.1.-, 3.5.1.3
   2-Oxosuccinamate + H2O ⇌ NH3 + Oxaloacetate  (cytosol)
   Genes: pgn:PGN_1141

8. GLUN (rxn30680_c), EC 3.5.1.2, 3.5.1.38, 6.3.5.4
   H2O + L-Glutamine → NH3 + L-Glutamate  (cytosol)
   Genes: pgn:PGN_1443 or haxi:HAALTHF_04080n or pgn:PGN_1444

9. AS (rxn38046_c), EC 6.3.5.4
   H2O + ATP + L-Aspartate + L-Glutamine → PPi + AMP + L-Glutamate + 2 H+ + L-Asparagine  (cytosol)
   Genes: pgi:PG_1136

10. ASNN (rxn30618_c), EC 3.5.1.1, 3.5.1.38
   L-Asparagine + H2O → NH3 + L-Aspartate  (cytosol)
   Genes: pgn:PGN_0170

11. L-ASPARTATE-OXIDASE-RXN (rxn32053_c), EC 1.4.3.16, 1.4.3.2
   H2O + O2 + L-Aspartate → Oxaloacetate + NH3 + H2O2  (cytosol)
   Genes: pgn:PGN_0535

12. L-Aspartate ammonia-lyase (rxn00347_c), EC 3.5.1.38, 4.3.1.1
   L-Aspartate ⇌ NH3 + Fumarate  (cytosol)
   Genes: pgi:PG_1741